One subsystem of blankName (saracardoso/Metabolic_Models), a genome-scale metabolic model of Homo sapiens: 169 reactions and 205 genes (part 2 of 2).

84. MAR01160, EC 6.2.1.3
   5-oxo-12(R)-hydroxy-eicosa-(8E,10E,14Z)-trienoyl-CoA + AMP + PPi <=> 6,7-dihydro-5-oxo-LTB4 + ATP + CoA  (peroxisome)
   Genes: ACSL4 or ACSBG1 or ACSL3 or ACSBG2 or SLC27A2 or ACSL1 or ACSL6 or ACSL5 or MEIKIN
   Evidence: PMID 9784915
   MetaNetX MNXR103874

85. MAR01161, EC 1.3.3.6
   5-oxo-12(R)-hydroxy-eicosa-(8E,10E,14Z)-trienoyl-CoA + O2 => 5-oxo-12(R)-hydroxy-eicosa-(2E,8E,10E,14Z)-tetraenoyl-CoA + H2O2  (mitochondria)
   Genes: ACOX3 or ACOX1
   Evidence: PMID 7649996
   MetaNetX MNXR103872

86. MAR01163, EC 4.2.1.17
   5-oxo-12(R)-hydroxy-eicosa-(2E,8E,10E,14Z)-tetraenoyl-CoA + H2O => 3(S),12(R)-dihydroxy-5-oxo-eicosa-(8E,10E,14Z)-trienoyl-CoA  (mitochondria)
   Genes: HADHA and EHHADH and ECHS1
   Evidence: PMID 7649996
   MetaNetX MNXR103876

87. MAR01165, EC 1.1.1.35, 1.1.1.211
   3(S),12(R)-dihydroxy-5-oxo-eicosa-(8E,10E,14Z)-trienoyl-CoA + NAD+ => 3,5-dioxo-12(R)-hydroxy-eicosa-(8E,10E,14Z)-trienoyl-CoA + H+ + NADH  (mitochondria)
   Genes: HSD17B10 and HADHA and HADH
   Evidence: PMID 7649996
   MetaNetX MNXR103877

88. MAR01167, EC 2.3.1.16, 1.1.1.211
   3,5-dioxo-12(R)-hydroxy-eicosa-(8E,10E,14Z)-trienoyl-CoA + CoA => 3-oxo-10(R)-hydroxy-octadeca-(6E,8E,12Z)-trienoyl-CoA + acetyl-CoA  (mitochondria)
   Genes: HADHA and HADHB and ACAA2
   Evidence: PMID 7649996
   MetaNetX MNXR103875

89. MAR01170, EC 3.1.2.2
   3-oxo-10(R)-hydroxy-octadeca-(6E,8E,12Z)-trienoyl-CoA + H2O => 3-oxo-10(R)-hydroxy-octadeca-(6E,8E,12Z)-trienoate + CoA + H+  (mitochondria)
   Genes: ACOT7 or ACOT2 or BAAT or ACOT4 or ACOT1 or ACOT6
   Evidence: PMID 11673457
   MetaNetX MNXR103878

90. MAR01162, EC 1.3.3.6
   5-oxo-12(R)-hydroxy-eicosa-(8E,10E,14Z)-trienoyl-CoA + O2 => 5-oxo-12(R)-hydroxy-eicosa-(2E,8E,10E,14Z)-tetraenoyl-CoA + H2O2  (peroxisome)
   Genes: ACOX3 or ACOX1
   Evidence: PMID 7649996
   MetaNetX MNXR103872

91. MAR01164, EC 4.2.1.17
   5-oxo-12(R)-hydroxy-eicosa-(2E,8E,10E,14Z)-tetraenoyl-CoA + H2O => 3(S),12(R)-dihydroxy-5-oxo-eicosa-(8E,10E,14Z)-trienoyl-CoA  (peroxisome)
   Genes: HADHA and EHHADH and ECI1 and ECI2
   Evidence: PMID 7649996
   MetaNetX MNXR103876

92. MAR01166, EC 1.1.1.35, 1.1.1.211
   3(S),12(R)-dihydroxy-5-oxo-eicosa-(8E,10E,14Z)-trienoyl-CoA + NAD+ => 3,5-dioxo-12(R)-hydroxy-eicosa-(8E,10E,14Z)-trienoyl-CoA + H+ + NADH  (peroxisome)
   Genes: ACAA1 and EHHADH and HSD17B4
   Evidence: PMID 7649996
   MetaNetX MNXR103877

93. MAR01168, EC 2.3.1.16
   3,5-dioxo-12(R)-hydroxy-eicosa-(8E,10E,14Z)-trienoyl-CoA + CoA => 3-oxo-10(R)-hydroxy-octadeca-(6E,8E,12Z)-trienoyl-CoA + acetyl-CoA  (peroxisome)
   Genes: ACAA1 and MYO5B
   Evidence: PMID 7649996
   MetaNetX MNXR103875

94. MAR01171, EC 3.1.2.2
   3-oxo-10(R)-hydroxy-octadeca-(6E,8E,12Z)-trienoyl-CoA + H2O => 3-oxo-10(R)-hydroxy-octadeca-(6E,8E,12Z)-trienoate + CoA + H+  (peroxisome)
   Genes: ACOT7 or ACOT2 or BAAT or ACOT4 or ACOT1 or ACOT6
   Evidence: PMID 11673457
   MetaNetX MNXR103878

95. MAR01186
   5-oxo-(6E)-12-epi-LTB4 <=> 5-oxo-12-HETE  (cytosol)
   Evidence: PMID 1326548, 7929234

96. MAR01190, EC 1.1.1.184
   5-oxo-(6E)-12-epi-LTB4 + H+ + NADPH <=> 6-trans-12-epi-LTB4 + NADP+  (cytosol)
   Genes: DHRS4 or CBR1 or CBR3
   Evidence: PMID 9694844

97. MAR01191, EC 1.1.1.184
   5-oxo-(6E)-12-epi-LTB4 + H+ + NADPH <=> 6-trans-12-epi-LTB4 + NADP+  (mitochondria)
   Genes: DHRS4 or CBR1 or CBR3
   Evidence: PMID 9694844

98. MAR01192, EC 1.1.1.184
   5-oxo-(6E)-12-epi-LTB4 + H+ + NADPH <=> 6-trans-12-epi-LTB4 + NADP+  (peroxisome)
   Genes: DHRS4 or CBR1 or CBR3
   Evidence: PMID 9694844

99. MAR01193, EC 1.14.14.1
   5-oxo-(6E)-12-epi-LTB4 + H+ + NADPH <=> 6,7-dihydro-5-oxo-12-epi-LTB4 + NADP+  (cytosol)
   Genes: CYP3A43 or CYP2D6 or CYP3A5 or CYP2C18 or CYP2E1 or CYP2J2 or CYP19A1 or CYP1B1 or CYP2C9 or CYP2C8 or CYP1A1 or CYP1A2 or CYP4B1 or CYP2U1 or CYP3A4 or CYP3A7 or CYP2C19 or CYP2S1 or CYP4F11 or CYP4Z1 or CYP4F12 or CYP4X1 or CYP4F8 or CYP2B6 or CYP2F1 or CYP2A13 or CYP2A7 or CYP2A6 or CYP3A7-CYP3A51P
   Evidence: PMID 9694844

100. MAR01197
   6,7-dihydro-12-epi-LTB4 + NADP+ <=> 6,7-dihydro-5-oxo-12-epi-LTB4 + H+ + NADPH  (cytosol)

101. MAR01200, EC 6.2.1.3
   5-oxo-12(S)-hydroxy-eicosa-(8E,10E,14Z)-trienoyl-CoA + AMP + PPi <=> 6,7-dihydro-5-oxo-12-epi-LTB4 + ATP + CoA  (cytosol)
   Genes: ACSL4 or ACSBG1 or ACSL3 or ACSBG2 or SLC27A2 or ACSL1 or ACSL6 or ACSL5 or MEIKIN
   Evidence: PMID 9784915
   MetaNetX MNXR103884

102. MAR01194, EC 1.14.14.1
   5-oxo-(6E)-12-epi-LTB4 + H+ + NADPH <=> 6,7-dihydro-5-oxo-12-epi-LTB4 + NADP+  (mitochondria)
   Genes: CYP3A43 or CYP2D6 or CYP3A5 or CYP2C18 or CYP2E1 or CYP2J2 or CYP19A1 or CYP1B1 or CYP2C9 or CYP2C8 or CYP1A1 or CYP1A2 or CYP4B1 or CYP2U1 or CYP3A4 or CYP3A7 or CYP2C19 or CYP2S1 or CYP4F11 or CYP4Z1 or CYP4F12 or CYP4X1 or CYP4F8 or CYP2B6 or CYP2F1 or CYP2A13 or CYP2A7 or CYP2A6 or CYP3A7-CYP3A51P
   Evidence: PMID 9694844

103. MAR01198
   6,7-dihydro-12-epi-LTB4 + NADP+ <=> 6,7-dihydro-5-oxo-12-epi-LTB4 + H+ + NADPH  (mitochondria)

104. MAR01201, EC 6.2.1.3
   5-oxo-12(S)-hydroxy-eicosa-(8E,10E,14Z)-trienoyl-CoA + AMP + PPi <=> 6,7-dihydro-5-oxo-12-epi-LTB4 + ATP + CoA  (mitochondria)
   Genes: ACSL4 or ACSBG1 or ACSL3 or ACSBG2 or SLC27A2 or ACSL1 or ACSL6 or ACSL5 or MEIKIN
   Evidence: PMID 9784915
   MetaNetX MNXR103884

105. MAR01195, EC 1.14.14.1
   5-oxo-(6E)-12-epi-LTB4 + H+ + NADPH <=> 6,7-dihydro-5-oxo-12-epi-LTB4 + NADP+  (endoplasmic reticulum)
   Genes: CYP3A43 or CYP2D6 or CYP3A5 or CYP2C18 or CYP2E1 or CYP2J2 or CYP19A1 or CYP1B1 or CYP2C9 or CYP2C8 or CYP1A1 or CYP1A2 or CYP4B1 or CYP2U1 or CYP3A4 or CYP3A7 or CYP2C19 or CYP2S1 or CYP4F11 or CYP4Z1 or CYP4F12 or CYP4X1 or CYP4F8 or CYP2B6 or CYP2F1 or CYP2A13 or CYP2A7 or CYP2A6 or CYP3A7-CYP3A51P
   Evidence: PMID 9694844

106. MAR01202, EC 6.2.1.3
   5-oxo-12(S)-hydroxy-eicosa-(8E,10E,14Z)-trienoyl-CoA + AMP + PPi <=> 6,7-dihydro-5-oxo-12-epi-LTB4 + ATP + CoA  (endoplasmic reticulum)
   Genes: ACSL4 or ACSBG1 or ACSL3 or ACSBG2 or SLC27A2 or ACSL1 or ACSL6 or ACSL5 or MEIKIN
   Evidence: PMID 9784915
   MetaNetX MNXR103884

107. MAR01196, EC 1.14.14.1
   5-oxo-(6E)-12-epi-LTB4 + H+ + NADPH <=> 6,7-dihydro-5-oxo-12-epi-LTB4 + NADP+  (peroxisome)
   Genes: CYP3A43 or CYP2D6 or CYP3A5 or CYP2C18 or CYP2E1 or CYP2J2 or CYP19A1 or CYP1B1 or CYP2C9 or CYP2C8 or CYP1A1 or CYP1A2 or CYP4B1 or CYP2U1 or CYP3A4 or CYP3A7 or CYP2C19 or CYP2S1 or CYP4F11 or CYP4Z1 or CYP4F12 or CYP4X1 or CYP4F8 or CYP2B6 or CYP2F1 or CYP2A13 or CYP2A7 or CYP2A6 or CYP3A7-CYP3A51P
   Evidence: PMID 9694844

108. MAR01199
   6,7-dihydro-12-epi-LTB4 + NADP+ <=> 6,7-dihydro-5-oxo-12-epi-LTB4 + H+ + NADPH  (peroxisome)

109. MAR01203, EC 6.2.1.3
   5-oxo-12(S)-hydroxy-eicosa-(8E,10E,14Z)-trienoyl-CoA + AMP + PPi <=> 6,7-dihydro-5-oxo-12-epi-LTB4 + ATP + CoA  (peroxisome)
   Genes: ACSL4 or ACSBG1 or ACSL3 or ACSBG2 or SLC27A2 or ACSL1 or ACSL6 or ACSL5 or MEIKIN
   Evidence: PMID 9784915
   MetaNetX MNXR103884

110. MAR01204, EC 1.3.3.6
   5-oxo-12(S)-hydroxy-eicosa-(8E,10E,14Z)-trienoyl-CoA + O2 => 5-oxo-12(S)-hydroxy-eicosa-(2E,8E,10E,14Z)-tetraenoyl-CoA + H2O2  (mitochondria)
   Genes: ACOX3 or ACOX1
   Evidence: PMID 7649996
   MetaNetX MNXR103880

111. MAR01206, EC 4.2.1.17
   5-oxo-12(S)-hydroxy-eicosa-(2E,8E,10E,14Z)-tetraenoyl-CoA + H2O => 3(S),12(S)-dihydroxy-5-oxo-eicosa-(8E,10E,14Z)-trienoyl-CoA  (mitochondria)
   Genes: HADHA and EHHADH and ECHS1
   Evidence: PMID 7649996
   MetaNetX MNXR103883

112. MAR01208, EC 1.1.1.35, 1.1.1.211
   3(S),12(S)-dihydroxy-5-oxo-eicosa-(8E,10E,14Z)-trienoyl-CoA + NAD+ => 3,5-dioxo-12(S)-hydroxy-eicosa-(8E,10E,14Z)-trienoyl-CoA + H+ + NADH  (mitochondria)
   Genes: HSD17B10 and HADHA and HADH
   Evidence: PMID 7649996
   MetaNetX MNXR103879

113. MAR01210, EC 2.3.1.16, 1.1.1.211
   3,5-dioxo-12(S)-hydroxy-eicosa-(8E,10E,14Z)-trienoyl-CoA + CoA => 3-oxo-10(S)-hydroxy-octadeca-(6E,8E,12Z)-trienoyl-CoA + acetyl-CoA  (mitochondria)
   Genes: HADHA and HADHB and ACAA2
   Evidence: PMID 7649996
   MetaNetX MNXR103881

114. MAR01212, EC 3.1.2.2
   3-oxo-10(S)-hydroxy-octadeca-(6E,8E,12Z)-trienoyl-CoA + H2O => 3-oxo-10(S)-hydroxy-octadeca-(6E,8E,12Z)-trienoate + CoA + H+  (mitochondria)
   Genes: ACOT7 or ACOT2 or BAAT or ACOT4 or ACOT1 or ACOT6
   Evidence: PMID 11673457
   MetaNetX MNXR103882

115. MAR01205, EC 1.3.3.6
   5-oxo-12(S)-hydroxy-eicosa-(8E,10E,14Z)-trienoyl-CoA + O2 => 5-oxo-12(S)-hydroxy-eicosa-(2E,8E,10E,14Z)-tetraenoyl-CoA + H2O2  (peroxisome)
   Genes: ACOX3 or ACOX1
   Evidence: PMID 7649996
   MetaNetX MNXR103880

116. MAR01207, EC 4.2.1.17
   5-oxo-12(S)-hydroxy-eicosa-(2E,8E,10E,14Z)-tetraenoyl-CoA + H2O => 3(S),12(S)-dihydroxy-5-oxo-eicosa-(8E,10E,14Z)-trienoyl-CoA  (peroxisome)
   Genes: HADHA and EHHADH and ECI1 and ECI2
   Evidence: PMID 7649996
   MetaNetX MNXR103883

117. MAR01209, EC 1.1.1.35, 1.1.1.211
   3(S),12(S)-dihydroxy-5-oxo-eicosa-(8E,10E,14Z)-trienoyl-CoA + NAD+ => 3,5-dioxo-12(S)-hydroxy-eicosa-(8E,10E,14Z)-trienoyl-CoA + H+ + NADH  (peroxisome)
   Genes: ACAA1 and EHHADH and HSD17B4
   Evidence: PMID 7649996
   MetaNetX MNXR103879

118. MAR01211, EC 2.3.1.16
   3,5-dioxo-12(S)-hydroxy-eicosa-(8E,10E,14Z)-trienoyl-CoA + CoA => 3-oxo-10(S)-hydroxy-octadeca-(6E,8E,12Z)-trienoyl-CoA + acetyl-CoA  (peroxisome)
   Genes: ACAA1 and MYO5B
   Evidence: PMID 7649996
   MetaNetX MNXR103881

119. MAR01213, EC 3.1.2.2
   3-oxo-10(S)-hydroxy-octadeca-(6E,8E,12Z)-trienoyl-CoA + H2O => 3-oxo-10(S)-hydroxy-octadeca-(6E,8E,12Z)-trienoate + CoA + H+  (peroxisome)
   Genes: ACOT7 or ACOT2 or BAAT or ACOT4 or ACOT1 or ACOT6
   Evidence: PMID 11673457
   MetaNetX MNXR103882

120. MAR01245, EC 1.1.1.184
   20-COOH-10,11-dihydro-LTB4 + NADP+ => 20-COOH-LTB4 + H+ + NADPH  (mitochondria)
   Genes: DHRS4 or CBR1 or CBR3
   Evidence: PMID 9862787, 8847485
   MetaNetX MNXR103987

121. MAR01133, EC 1.2.1.3
   20-COOH-LTB4 + 2 H+ + NADH => 20-oxo-LTB4 + H2O + NAD+  (mitochondria)
   Genes: ALDH3A2 or ALDH2 or ALDH1B1 or ALDH9A1 or ALDH7A1
   Evidence: PMID 9799565, 9862787, 11368003
   MetaNetX MNXR103766 Closed in the default model.

122. MAR01247
   20-COOH-LTB4 + CoA + FAD + H2O + NAD+ => 18-COOH-LTB4 + acetyl-CoA + FADH2 + H+ + NADH  (mitochondria)

123. MAR01249, EC 6.2.1.3
   20-COOH-LTB4 + ATP + CoA <=> 20-CoA-20-oxo-LTB4 + AMP + PPi  (mitochondria)
   Genes: ACSL4 or ACSBG1 or ACSL3 or ACSBG2 or SLC27A2 or ACSL1 or ACSL6 or ACSL5 or MEIKIN
   Evidence: PMID 9784915
   MetaNetX MNXR103965

124. MAR01253, EC 1.3.3.6
   20-CoA-20-oxo-LTB4 + O2 => (18E)-20-oxo-20-CoA-LTB4 + H2O2  (mitochondria)
   Genes: ACOX3 or ACOX1
   Evidence: PMID 12054595
   MetaNetX MNXR103964

125. MAR01255, EC 4.2.1.17
   (18E)-20-oxo-20-CoA-LTB4 + H2O => 20-CoA-20-oxo-18r-hydroxy-LTB4  (mitochondria)
   Genes: HADHA and EHHADH and ECHS1
   Evidence: PMID 12054595
   MetaNetX MNXR103966

126. MAR01257, EC 1.1.1.35, 1.1.1.211
   20-CoA-20-oxo-18r-hydroxy-LTB4 + NAD+ => 18,20-dioxo-20-CoA-LTB4 + H+ + NADH  (mitochondria)
   Genes: HSD17B10 and HADHA and HADH
   Evidence: PMID 12054595
   MetaNetX MNXR103967

127. MAR01259, EC 2.3.1.16, 1.1.1.211
   18,20-dioxo-20-CoA-LTB4 + CoA => 18-CoA-18-oxo-dinor-LTB4 + acetyl-CoA  (mitochondria)
   Genes: HADHA and HADHB and ACAA2
   Evidence: PMID 12054595
   MetaNetX MNXR103962

128. MAR01261, EC 3.1.2.2
   18-CoA-18-oxo-dinor-LTB4 + H2O => CoA + H+ + omega-carboxy-trinor-LTB4  (mitochondria)
   Genes: ACOT7 or ACOT2 or BAAT or ACOT4 or ACOT1 or ACOT6
   Evidence: PMID 11673457
   MetaNetX MNXR103963

129. MAR01246, EC 1.1.1.184
   20-COOH-10,11-dihydro-LTB4 + NADP+ => 20-COOH-LTB4 + H+ + NADPH  (peroxisome)
   Genes: DHRS4 or CBR1 or CBR3
   Evidence: PMID 9862787, 8847485
   MetaNetX MNXR103987

130. MAR01251, EC 6.2.1.3
   20-COOH-LTB4 + ATP + CoA <=> 20-CoA-20-oxo-LTB4 + AMP + PPi  (peroxisome)
   Genes: ACSL4 or ACSBG1 or ACSL3 or ACSBG2 or SLC27A2 or ACSL1 or ACSL6 or ACSL5 or MEIKIN
   Evidence: PMID 9784915
   MetaNetX MNXR103965

131. MAR01254, EC 1.3.3.6
   20-CoA-20-oxo-LTB4 + O2 => (18E)-20-oxo-20-CoA-LTB4 + H2O2  (peroxisome)
   Genes: ACOX3 or ACOX1
   Evidence: PMID 12054595
   MetaNetX MNXR103964

132. MAR01256, EC 4.2.1.17
   (18E)-20-oxo-20-CoA-LTB4 + H2O => 20-CoA-20-oxo-18r-hydroxy-LTB4  (peroxisome)
   Genes: HADHA and EHHADH and ECI1 and ECI2
   Evidence: PMID 12054595
   MetaNetX MNXR103966

133. MAR01258, EC 1.1.1.35, 1.1.1.211
   20-CoA-20-oxo-18r-hydroxy-LTB4 + NAD+ => 18,20-dioxo-20-CoA-LTB4 + H+ + NADH  (peroxisome)
   Genes: ACAA1 and EHHADH and HSD17B4
   Evidence: PMID 12054595
   MetaNetX MNXR103967

134. MAR01260, EC 2.3.1.16
   18,20-dioxo-20-CoA-LTB4 + CoA => 18-CoA-18-oxo-dinor-LTB4 + acetyl-CoA  (peroxisome)
   Genes: ACAA1 and MYO5B
   Evidence: PMID 12054595
   MetaNetX MNXR103962

135. MAR01262, EC 3.1.2.2
   18-CoA-18-oxo-dinor-LTB4 + H2O => CoA + H+ + omega-carboxy-trinor-LTB4  (peroxisome)
   Genes: ACOT7 or ACOT2 or BAAT or ACOT4 or ACOT1 or ACOT6
   Evidence: PMID 11673457
   MetaNetX MNXR103963

136. MAR01250, EC 6.2.1.3
   20-COOH-LTB4 + ATP + CoA => 20-CoA-20-oxo-LTB4 + AMP + PPi  (endoplasmic reticulum)
   Genes: ACSL4 or ACSBG1 or ACSL3 or ACSBG2 or SLC27A2 or ACSL1 or ACSL6 or ACSL5 or MEIKIN
   Evidence: PMID 9784915
   MetaNetX MNXR103965 Closed in the default model.

137. MAR01263, EC 6.2.1.3
   10,11-dihydro-LTB4-CoA + AMP + PPi => 10,11-dihydro-LTB4 + ATP + CoA  (cytosol)
   Genes: ACSL4 or ACSBG1 or ACSL3 or ACSBG2 or SLC27A2 or ACSL1 or ACSL6 or ACSL5 or MEIKIN
   Evidence: PMID 9784915
   MetaNetX MNXR103910 Closed in the default model.

138. MAR01265, EC 6.2.1.3
   10,11-dihydro-LTB4-CoA + AMP + PPi => 10,11-dihydro-LTB4 + ATP + CoA  (endoplasmic reticulum)
   Genes: ACSL4 or ACSBG1 or ACSL3 or ACSBG2 or SLC27A2 or ACSL1 or ACSL6 or ACSL5 or MEIKIN
   Evidence: PMID 9784915
   MetaNetX MNXR103911 Closed in the default model.

139. MAR01235, EC 1.14.13.30
   10,11-dihydro-LTB4 + H+ + NADPH + O2 => 20-OH-10,11-dihydro-LTB4 + H2O + NADP+  (endoplasmic reticulum)
   Genes: CYP4F11 or CYP4F22 or CYP4F2 or CYP4F8 or CYP4F3
   Evidence: PMID 9862787, 8244977
   MetaNetX MNXR103902 Closed in the default model.

140. MAR01237, EC 1.14.13.30
   20-OH-10,11-dihydro-LTB4 + H+ + NADPH + O2 => 10,11-dihydro-20-dihydroxy-LTB4 + H2O + NADP+  (endoplasmic reticulum)
   Genes: CYP4F11 or CYP4F22 or CYP4F2 or CYP4F8 or CYP4F3
   Evidence: PMID 9862787, 8244977
   MetaNetX MNXR103904 Closed in the default model.

141. MAR01239, EC 1.14.13.30
   10,11-dihydro-20-dihydroxy-LTB4 + H+ + NADPH + O2 => 10,11-dihydro-20-trihydroxy-LTB4 + H2O + NADP+  (endoplasmic reticulum)
   Genes: CYP4F11 or CYP4F22 or CYP4F2 or CYP4F8 or CYP4F3
   Evidence: PMID 9862787, 8244977
   MetaNetX MNXR103903 Closed in the default model.

142. MAR01270, EC 1.3.3.6
   10,11-dihydro-LTB4-CoA + O2 => 5(S),12(R)-dihydroxy-eicosa-2,8-trans-6,14-cis-tetraenoyl-CoA + H2O2  (mitochondria)
   Genes: ACOX3 or ACOX1
   Evidence: PMID 11368003, 9862787
   MetaNetX MNXR103909

143. MAR01272, EC 4.2.1.17
   5(S),12(R)-dihydroxy-eicosa-2,8-trans-6,14-cis-tetraenoyl-CoA + H2O => 3(S),5(S),12(R)-trihydroxy-eicosa-8-trans-6,14-cis-trienoyl-CoA  (mitochondria)
   Genes: HADHA and EHHADH and ECHS1
   Evidence: PMID 11368003, 9862787
   MetaNetX MNXR103912

144. MAR01274, EC 1.1.1.35, 1.1.1.211
   3(S),5(S),12(R)-trihydroxy-eicosa-8-trans-6,14-cis-trienoyl-CoA + NAD+ => 3-oxo-5(S),12(R)-dihydroxy-eicosa-8-trans-6,14-cis-trienoyl-CoA + H+ + NADH  (mitochondria)
   Genes: HSD17B10 and HADHA and HADH
   Evidence: PMID 11368003, 9862787
   MetaNetX MNXR103913

145. MAR01276, EC 2.3.1.16, 1.1.1.211
   3-oxo-5(S),12(R)-dihydroxy-eicosa-8-trans-6,14-cis-trienoyl-CoA + CoA => 3(S),10(R)-OH-octadeca-6-trans-4,12-cis-trienoyl-CoA + acetyl-CoA  (mitochondria)
   Genes: HADHA and HADHB and ACAA2
   Evidence: PMID 9862787, 11368003
   MetaNetX MNXR103907

146. MAR01278, EC 3.1.2.2
   3(S),10(R)-OH-octadeca-6-trans-4,12-cis-trienoyl-CoA + H2O => 3(S),10(R)-OH-octadeca-6-trans-4,12-cis-trienoate + CoA + H+  (mitochondria)
   Genes: ACOT7 or ACOT2 or BAAT or ACOT4 or ACOT1 or ACOT6
   Evidence: PMID 11673457
   MetaNetX MNXR103908

147. MAR01271, EC 1.3.3.6
   10,11-dihydro-LTB4-CoA + O2 => 5(S),12(R)-dihydroxy-eicosa-2,8-trans-6,14-cis-tetraenoyl-CoA + H2O2  (peroxisome)
   Genes: ACOX3 or ACOX1
   Evidence: PMID 11368003, 9862787
   MetaNetX MNXR103909

148. MAR01273, EC 4.2.1.17
   5(S),12(R)-dihydroxy-eicosa-2,8-trans-6,14-cis-tetraenoyl-CoA + H2O => 3(S),5(S),12(R)-trihydroxy-eicosa-8-trans-6,14-cis-trienoyl-CoA  (peroxisome)
   Genes: HADHA and EHHADH and ECI1 and ECI2
   Evidence: PMID 11368003, 9862787
   MetaNetX MNXR103912

149. MAR01275, EC 1.1.1.35, 1.1.1.211
   3(S),5(S),12(R)-trihydroxy-eicosa-8-trans-6,14-cis-trienoyl-CoA + NAD+ => 3-oxo-5(S),12(R)-dihydroxy-eicosa-8-trans-6,14-cis-trienoyl-CoA + H+ + NADH  (peroxisome)
   Genes: ACAA1 and EHHADH and HSD17B4
   Evidence: PMID 11368003, 9862787
   MetaNetX MNXR103913

150. MAR01277, EC 2.3.1.16
   3-oxo-5(S),12(R)-dihydroxy-eicosa-8-trans-6,14-cis-trienoyl-CoA + CoA => 3(S),10(R)-OH-octadeca-6-trans-4,12-cis-trienoyl-CoA + acetyl-CoA  (peroxisome)
   Genes: ACAA1 and MYO5B
   Evidence: PMID 9862787, 11368003
   MetaNetX MNXR103907

151. MAR01279, EC 3.1.2.2
   3(S),10(R)-OH-octadeca-6-trans-4,12-cis-trienoyl-CoA + H2O => 3(S),10(R)-OH-octadeca-6-trans-4,12-cis-trienoate + CoA + H+  (peroxisome)
   Genes: ACOT7 or ACOT2 or BAAT or ACOT4 or ACOT1 or ACOT6
   Evidence: PMID 11673457
   MetaNetX MNXR103908

152. MAR01285
   10,11-dihydro-12-epi-LTB4 => 10,11-dihydro-LTB4  (cytosol)
   Evidence: PMID 9862787, 8244977
   MetaNetX MNXR103899 Closed in the default model.

153. MAR01287, EC 1.14.13.34
   H+ + leukotriene E4 + NADPH + O2 => 20-hydroxy-LTE4 + H2O + NADP+  (peroxisome)
   Evidence: PMID 12054595
   KEGG R04256; MetaNetX MNXR103956, MNXR108763

154. MAR01288, EC 1.1.1.1
   20-hydroxy-LTE4 + NAD+ => 20-oxo-LTE4 + H+ + NADH  (peroxisome)
   Genes: ADHFE1 or ADH6 or ADH1A or ADH7 or ADH1B or ADH5 or ADH4 or ADH1C
   Evidence: PMID 12054595
   MetaNetX MNXR103957

155. MAR01289, EC 1.2.1.3
   20-oxo-LTE4 + H2O + NAD+ => 20-COOH-LTE4 + 2 H+ + NADH  (peroxisome)
   Genes: ALDH3A2 or ALDH2 or ALDH1B1 or ALDH9A1 or ALDH7A1
   Evidence: PMID 12054595
   MetaNetX MNXR103958

156. MAR01290, EC 6.2.1.3
   20-COOH-LTE4-CoA + AMP + PPi <=> 20-COOH-LTE4 + ATP + CoA  (peroxisome)
   Genes: ACSL4 or ACSBG1 or ACSL3 or ACSBG2 or SLC27A2 or ACSL1 or ACSL6 or ACSL5 or MEIKIN
   Evidence: PMID 9784915
   MetaNetX MNXR103979

157. MAR01291, EC 1.3.3.6
   20-COOH-LTE4-CoA + O2 => (18E)-20-oxo-20-CoA-LTE4 + H2O2  (peroxisome)
   Genes: ACOX3 or ACOX1
   Evidence: PMID 12054595
   MetaNetX MNXR103978

158. MAR01292, EC 4.2.1.17
   (18E)-20-oxo-20-CoA-LTE4 + H2O => 18(R)-hydroxy-20-oxo-20-CoA-LTE4  (peroxisome)
   Genes: HADHA and EHHADH and ECI1 and ECI2
   Evidence: PMID 12054595
   MetaNetX MNXR103980

159. MAR01293, EC 1.1.1.35, 1.1.1.211
   18(R)-hydroxy-20-oxo-20-CoA-LTE4 + NAD+ => 20-COOH-18-oxo-LTE4-CoA + H+ + NADH  (peroxisome)
   Genes: ACAA1 and EHHADH and HSD17B4
   Evidence: PMID 12054595, 12054595
   MetaNetX MNXR103974

160. MAR01294, EC 2.3.1.16
   20-COOH-18-oxo-LTE4-CoA + CoA => acetyl-CoA + omega-COOH-dinor-LTE4-CoA  (peroxisome)
   Genes: ACAA1 and MYO5B
   Evidence: PMID 12054595
   MetaNetX MNXR103977

161. MAR01295, EC 3.1.2.2
   18-COOH-LTE4 + CoA + H+ <=> H2O + omega-COOH-dinor-LTE4-CoA  (peroxisome)
   Genes: ACOT7 or ACOT2 or BAAT or ACOT4 or ACOT1 or ACOT6
   Evidence: PMID 11673457
   MetaNetX MNXR103976

162. MAR01296, EC 1.3.3.6
   O2 + omega-COOH-dinor-LTE4-CoA => 18-COOH-(16E)-dinor-LTE5-CoA + H2O2  (peroxisome)
   Genes: ACAA1 or ACOX3 or ACOX1 or ACOX2
   Evidence: PMID 12054595
   MetaNetX MNXR103981

163. MAR01297, EC 1.3.1.34
   18-COOH-(15E)-dinor-LTE4-CoA + NADP+ <=> 18-COOH-(16E)-dinor-LTE5-CoA + H+ + NADPH  (peroxisome)
   Genes: DECR1 or DECR2
   Evidence: PMID 12054595
   MetaNetX MNXR103982

164. MAR01298, EC 5.3.3.8
   16e-18-oxo-18-CoA-dinor-LTE4 <=> 18-COOH-(15E)-dinor-LTE4-CoA  (peroxisome)
   Genes: HADHA and EHHADH and ECI1 and ECI2
   Evidence: PMID 12054595

165. MAR01299, EC 4.2.1.17
   16e-18-oxo-18-CoA-dinor-LTE4 + H2O => 16(S)-hydroxy-18-oxo-18-CoA-LTE4  (peroxisome)
   Genes: HADHA and EHHADH and ECI1 and ECI2
   Evidence: PMID 12054595
   MetaNetX MNXR103983

166. MAR01300, EC 1.1.1.35, 1.1.1.211
   16(S)-hydroxy-18-oxo-18-CoA-LTE4 + NAD+ => 16,18-oxo-18-CoA-dinor-LTE4 + H+ + NADH  (peroxisome)
   Genes: ACAA1 and EHHADH and HSD17B4
   Evidence: PMID 12054595, 12054595
   MetaNetX MNXR103975

167. MAR01301, EC 2.3.1.16
   16e-18-oxo-18-CoA-dinor-LTE4 + CoA + H2O => acetyl-CoA + 5 H+ + omega-COOH-tetranor-LTE3-CoA  (peroxisome)
   Genes: ACAA1 and MYO5B

168. MAR01303, EC 1.3.3.6
   3 H+ + O2 + omega-COOH-tetranor-LTE3-CoA => (13E)-tetranor-16-oxo-16-CoA-LTE4 + H2O2  (peroxisome)
   Genes: ACOX3 or ACOX1

169. MAR01304, EC 3.1.2.2
   (13E)-tetranor-16-oxo-16-CoA-LTE4 + H2O => (13E)-tetranor-16-carboxy-LTE4 + CoA + H+  (peroxisome)
   Genes: ACOT7 or ACOT2 or BAAT or ACOT4 or ACOT1 or ACOT6
   Evidence: PMID 11673457
   MetaNetX MNXR103984

Subsystem: Leukotriene metabolism